One subsystem of blankName (saracardoso/Metabolic_Models), a genome-scale metabolic model of Homo sapiens: 55 reactions and 11 genes.

reaction | equation | compartment | EC | gene rule | PMID
MAR02942 | AMP + lauroyl-CoA + PPi => ATP + CoA + lauric acid | endoplasmic reticulum | 6.2.1.3 | ACSL4 or ACSBG1 or ACSL3 or ACSBG2 or SLC27A2 or ACSL1 or ACSL6 or ACSL5 or MEIKIN | - Closed in the default model.
MAR02943 | AMP + PPi + tridecanoyl-CoA => ATP + CoA + tridecylic acid | endoplasmic reticulum | 6.2.1.3 | ACSL4 or ACSBG1 or ACSL3 or ACSBG2 or SLC27A2 or ACSL1 or ACSL6 or ACSL5 or MEIKIN | - Closed in the default model.
MAR02944 | AMP + myristoyl-CoA + PPi => ATP + CoA + myristic acid | endoplasmic reticulum | 6.2.1.3 | ACSL4 or ACSBG1 or ACSL3 or ACSBG2 or SLC27A2 or ACSL1 or ACSL6 or ACSL5 or MEIKIN | - Closed in the default model.
MAR02945 | 5-tetradecenoyl-CoA + AMP + PPi => ATP + CoA + physeteric acid | endoplasmic reticulum | 6.2.1.3 | ACSL4 or ACSBG1 or ACSL3 or ACSBG2 or SLC27A2 or ACSL1 or ACSL6 or ACSL5 or MEIKIN | - Closed in the default model.
MAR02946 | (9E)-tetradecenoic acid + ATP + CoA => (9E)-tetradecenoyl-CoA + AMP + PPi | endoplasmic reticulum | 6.2.1.3 | ACSL4 or ACSBG1 or ACSL3 or ACSBG2 or SLC27A2 or ACSL1 or ACSL6 or ACSL5 or MEIKIN | - Closed in the default model.
MAR02947 | (7Z)-tetradecenoic acid + ATP + CoA => (7Z)-tetradecenoyl-CoA + AMP + PPi | endoplasmic reticulum | 6.2.1.3 | ACSL4 or ACSBG1 or ACSL3 or ACSBG2 or SLC27A2 or ACSL1 or ACSL6 or ACSL5 or MEIKIN | - Closed in the default model.
MAR02948 | AMP + pentadecanoyl-CoA + PPi => ATP + CoA + pentadecylic acid | endoplasmic reticulum | 6.2.1.3 | ACSL4 or ACSBG1 or ACSL3 or ACSBG2 or SLC27A2 or ACSL1 or ACSL6 or ACSL5 or MEIKIN | - Closed in the default model.
MAR02949 | AMP + palmitoyl-CoA + PPi => ATP + CoA + palmitate | endoplasmic reticulum | 6.2.1.3 | ACSL4 or ACSBG1 or ACSL3 or ACSBG2 or SLC27A2 or ACSL1 or ACSL6 or ACSL5 or MEIKIN | 8584017, 10548543, 17379924, 17681178, 10548543 Closed in the default model.
MAR02951 | 7-hexadecenoyl-CoA + AMP + PPi => 7-palmitoleic acid + ATP + CoA | endoplasmic reticulum | 6.2.1.3 | ACSL4 or ACSBG1 or ACSL3 or ACSBG2 or SLC27A2 or ACSL1 or ACSL6 or ACSL5 or MEIKIN | - Closed in the default model.
MAR02952 | AMP + palmitoleoyl-CoA + PPi <=> ATP + CoA + palmitolate | endoplasmic reticulum | 6.2.1.3 | ACSL4 or ACSBG1 or ACSL3 or ACSBG2 or SLC27A2 or ACSL1 or ACSL6 or ACSL5 or MEIKIN | 8584017, 9784915, 10479480
MAR02954 | AMP + heptadecanoyl-CoA + PPi => ATP + CoA + margaric acid | endoplasmic reticulum | 6.2.1.3 | ACSL4 or ACSBG1 or ACSL3 or ACSBG2 or SLC27A2 or ACSL1 or ACSL6 or ACSL5 or MEIKIN | - Closed in the default model.
MAR02955 | (10Z)-heptadecenoic acid + ATP + CoA => (10Z)-heptadecenoyl-CoA + AMP + PPi | endoplasmic reticulum | 6.2.1.3 | ACSL4 or ACSBG1 or ACSL3 or ACSBG2 or SLC27A2 or ACSL1 or ACSL6 or ACSL5 or MEIKIN | - Closed in the default model.
MAR02956 | 9-heptadecenoyl-CoA + AMP + PPi => 9-heptadecylenic acid + ATP + CoA | endoplasmic reticulum | 6.2.1.3 | ACSL4 or ACSBG1 or ACSL3 or ACSBG2 or SLC27A2 or ACSL1 or ACSL6 or ACSL5 or MEIKIN | - Closed in the default model.
MAR02957 | AMP + PPi + stearoyl-CoA => ATP + CoA + stearate | endoplasmic reticulum | 6.2.1.3 | ACSL4 or ACSBG1 or ACOT2 or ACSL3 or ACSBG2 or SLC27A2 or ACSL1 or ACSL6 or ACOT4 or ACSL5 or MEIKIN | 8584017 Closed in the default model.
MAR02959 | ATP + CoA + oleate => AMP + oleoyl-CoA + PPi | endoplasmic reticulum | 6.2.1.3 | ACSL4 or ACSBG1 or ACSL3 or ACSBG2 or SLC27A2 or ACSL1 or ACSL6 or ACSL5 or MEIKIN | 8584017 Closed in the default model.
MAR02961 | (9E)-octadecenoyl-CoA + AMP + PPi => ATP + CoA + elaidate | endoplasmic reticulum | 6.2.1.3 | ACSL4 or ACSBG1 or ACSL3 or ACSBG2 or SLC27A2 or ACSL1 or ACSL6 or ACSL5 or MEIKIN | - Closed in the default model.
MAR02962 | (13Z)-octadecenoic acid + ATP + CoA => (13Z)-octadecenoyl-CoA + AMP + PPi | endoplasmic reticulum | 6.2.1.3 | ACSL4 or ACSBG1 or ACSL3 or ACSBG2 or SLC27A2 or ACSL1 or ACSL6 or ACSL5 or MEIKIN | - Closed in the default model.
MAR02963 | AMP + cis-vaccenoyl-CoA + PPi => ATP + cis-vaccenic acid + CoA | endoplasmic reticulum | 6.2.1.3 | ACSL4 or ACSBG1 or ACSL3 or ACSBG2 or SLC27A2 or ACSL1 or ACSL6 or ACSL5 or MEIKIN | - Closed in the default model.
MAR02964 | (6Z,9Z)-octadecadienoic acid + ATP + CoA => (6Z,9Z)-octadecadienoyl-CoA + AMP + PPi | endoplasmic reticulum | 6.2.1.3 | ACSL4 or ACSBG1 or ACSL3 or ACSBG2 or SLC27A2 or ACSL1 or ACSL6 or ACSL5 or MEIKIN | - Closed in the default model.
MAR02965 | AMP + nonadecanoyl-CoA + PPi => ATP + CoA + nonadecylic acid | endoplasmic reticulum | 6.2.1.3 | ACSL4 or ACSBG1 or ACSL3 or ACSBG2 or SLC27A2 or ACSL1 or ACSL6 or ACSL5 or MEIKIN | - Closed in the default model.
MAR02966 | AMP + eicosanoyl-CoA + PPi => ATP + CoA + eicosanoate | endoplasmic reticulum | 6.2.1.3 | ACSL4 or ACSBG1 or ACSL3 or ACSBG2 or SLC27A2 or ACSL1 or ACSL6 or ACSL5 or MEIKIN | - Closed in the default model.
MAR02967 | (11Z)-eicosenoyl-CoA + AMP + PPi => ATP + cis-gondoic acid + CoA | endoplasmic reticulum | 6.2.1.3 | ACSL4 or ACSBG1 or ACSL3 or ACSBG2 or SLC27A2 or ACSL1 or ACSL6 or ACSL5 or MEIKIN | - Closed in the default model.
MAR02968 | (13Z)-eicosenoic acid + ATP + CoA => (13Z)-eicosenoyl-CoA + AMP + PPi | endoplasmic reticulum | 6.2.1.3 | ACSL4 or ACSBG1 or ACSL3 or ACSBG2 or SLC27A2 or ACSL1 or ACSL6 or ACSL5 or MEIKIN | - Closed in the default model.
MAR02969 | 9-eicosenoic acid + ATP + CoA => 9-eicosenoyl-CoA + AMP + PPi | endoplasmic reticulum | 6.2.1.3 | ACSL4 or ACSBG1 or ACSL3 or ACSBG2 or SLC27A2 or ACSL1 or ACSL6 or ACSL5 or MEIKIN | - Closed in the default model.
MAR02970 | (8Z,11Z)-eicosadienoyl-CoA + AMP + PPi => 8,11-eicosadienoic acid + ATP + CoA | endoplasmic reticulum | 6.2.1.3 | ACSL4 or ACSBG1 or ACSL3 or ACSBG2 or SLC27A2 or ACSL1 or ACSL6 or ACSL5 or MEIKIN | - Closed in the default model.
MAR02971 | (5Z,8Z,11Z)-eicosatrienoyl-CoA + AMP + PPi => ATP + CoA + mead acid | endoplasmic reticulum | 6.2.1.3 | ACSL4 or ACSBG1 or ACSL3 or ACSBG2 or SLC27A2 or ACSL1 or ACSL6 or ACSL5 or MEIKIN | - Closed in the default model.
MAR02972 | AMP + heneicosanoyl-CoA + PPi => ATP + CoA + henicosanoic acid | endoplasmic reticulum | 6.2.1.3 | ACSL4 or ACSBG1 or ACSL3 or ACSBG2 or SLC27A2 or ACSL1 or ACSL6 or ACSL5 or MEIKIN | - Closed in the default model.
MAR02973 | AMP + docosanoyl-CoA + PPi => ATP + behenic acid + CoA | endoplasmic reticulum | 6.2.1.3 | ACSL4 or ACSBG1 or ACSL3 or ACSBG2 or SLC27A2 or ACSL1 or ACSL6 or ACSL5 or MEIKIN | - Closed in the default model.
MAR02974 | (13Z)-docosenoyl-CoA + AMP + PPi => ATP + cis-erucic acid + CoA | endoplasmic reticulum | 6.2.1.3 | ACSL4 or ACSBG1 or ACSL3 or ACSBG2 or SLC27A2 or ACSL1 or ACSL6 or ACSL5 or MEIKIN | - Closed in the default model.
MAR02975 | (11Z)-docosenoyl-CoA + AMP + PPi => ATP + cis-cetoleic acid + CoA | endoplasmic reticulum | 6.2.1.3 | ACSL4 or ACSBG1 or ACSL3 or ACSBG2 or SLC27A2 or ACSL1 or ACSL6 or ACSL5 or MEIKIN | - Closed in the default model.
MAR02976 | AMP + PPi + tricosanoyl-CoA => ATP + CoA + tricosanoic acid | endoplasmic reticulum | 6.2.1.3 | ACSL4 or ACSBG1 or ACSL3 or ACSBG2 or SLC27A2 or ACSL1 or ACSL6 or ACSL5 or MEIKIN | - Closed in the default model.
MAR02977 | AMP + PPi + tetracosanoyl-CoA => ATP + CoA + lignocerate | endoplasmic reticulum | 6.2.1.3 | ACSL4 or ACSBG1 or ACSL3 or ACSBG2 or SLC27A2 or ACSL1 or ACSL6 or ACSL5 or MEIKIN | - Closed in the default model.
MAR02978 | (15Z)-tetracosenoyl-CoA + AMP + PPi => ATP + CoA + nervonic acid | endoplasmic reticulum | 6.2.1.3 | ACSL4 or ACSBG1 or ACSL3 or ACSBG2 or SLC27A2 or ACSL1 or ACSL6 or ACSL5 or MEIKIN | - Closed in the default model.
MAR02979 | AMP + hexacosanoyl-CoA + PPi => ATP + cerotic acid + CoA | endoplasmic reticulum | 6.2.1.3 | ACSL4 or ACSBG1 or ACSL3 or ACSBG2 or SLC27A2 or ACSL1 or ACSL6 or ACSL5 or MEIKIN | - Closed in the default model.
MAR02980 | AMP + hexacosenoyl-CoA + PPi => ATP + CoA + ximenic acid | endoplasmic reticulum | 6.2.1.3 | ACSL4 or ACSBG1 or ACSL3 or ACSBG2 or SLC27A2 or ACSL1 or ACSL6 or ACSL5 or MEIKIN | - Closed in the default model.
MAR02981 | AMP + linolenoyl-CoA + PPi => ATP + CoA + linolenate | endoplasmic reticulum | 6.2.1.3 | ACSL4 or ACSBG1 or ACSL3 or ACSBG2 or SLC27A2 or ACSL1 or ACSL6 or ACSL5 or MEIKIN | - Closed in the default model.
MAR02982 | (6Z,9Z,12Z,15Z)-octadecatetraenoyl-CoA + AMP + PPi <=> ATP + CoA + stearidonic acid | endoplasmic reticulum | 6.2.1.3 | ACSL4 or ACSBG1 or ACSL3 or ACSBG2 or SLC27A2 or ACSL1 or ACSL6 or ACSL5 or MEIKIN | -
MAR02983 | (8Z,11Z,14Z,17Z)-eicosatetraenoyl-CoA + AMP + PPi => ATP + CoA + omega-3-arachidonic acid | endoplasmic reticulum | 6.2.1.3 | ACSL4 or ACSBG1 or ACSL3 or ACSBG2 or SLC27A2 or ACSL1 or ACSL6 or ACSL5 or MEIKIN | - Closed in the default model.
MAR02984 | (5Z,8Z,11Z,14Z,17Z)-eicosapentaenoyl-CoA + AMP + PPi <=> ATP + CoA + EPA | endoplasmic reticulum | 6.2.1.3 | ACSL4 or ACSBG1 or ACSL3 or ACSBG2 or SLC27A2 or ACSL1 or ACSL6 or ACSL5 or MEIKIN | 10479480, 9784915, 10479480, 9784915
MAR02985 | (7Z,10Z,13Z,16Z,19Z)-docosapentaenoyl-CoA + AMP + PPi => ATP + CoA + DPA | endoplasmic reticulum | 6.2.1.3 | ACSL4 or ACSBG1 or ACSL3 or ACSBG2 or SLC27A2 or ACSL1 or ACSL6 or ACSL5 or MEIKIN | - Closed in the default model.
MAR02986 | (9Z,12Z,15Z,18Z,21Z)-TPA + ATP + CoA => (9Z,12Z,15Z,18Z,21Z)-tetracosapentaenoyl-CoA + AMP + PPi | endoplasmic reticulum | 6.2.1.3 | ACSL4 or ACSBG1 or ACSL3 or ACSBG2 or SLC27A2 or ACSL1 or ACSL6 or ACSL5 or MEIKIN | - Closed in the default model.
MAR02987 | (6Z,9Z,12Z,15Z,18Z,21Z)-THA + ATP + CoA => (6Z,9Z,12Z,15Z,18Z,21Z)-tetracosahexaenoyl-CoA + AMP + PPi | endoplasmic reticulum | 6.2.1.3 | ACSL4 or ACSBG1 or ACSL3 or ACSBG2 or SLC27A2 or ACSL1 or ACSL6 or ACSL5 or MEIKIN | 9784915, 9784915 Closed in the default model.
MAR02988 | (4Z,7Z,10Z,13Z,16Z,19Z)-docosahexaenoyl-CoA + AMP + PPi => ATP + CoA + DHA | endoplasmic reticulum | 6.2.1.3 | ACSL4 or ACSBG1 or ACSL3 or ACSBG2 or SLC27A2 or ACSL1 or ACSL6 or ACSL5 or MEIKIN | - Closed in the default model.
MAR02989 | (11Z,14Z,17Z)-eicosatrienoic acid + ATP + CoA => (11Z,14Z,17Z)-eicosatrienoyl-CoA + AMP + PPi | endoplasmic reticulum | 6.2.1.3 | ACSL4 or ACSBG1 or ACSL3 or ACSBG2 or SLC27A2 or ACSL1 or ACSL6 or ACSL5 or MEIKIN | - Closed in the default model.
MAR02990 | 13,16,19-docosatrienoic acid + ATP + CoA => 13,16,19-docosatrienoyl-CoA + AMP + PPi | endoplasmic reticulum | 6.2.1.3 | ACSL4 or ACSBG1 or ACSL3 or ACSBG2 or SLC27A2 or ACSL1 or ACSL6 or ACSL5 or MEIKIN | - Closed in the default model.
MAR02991 | AMP + linoleoyl-CoA + PPi <=> ATP + CoA + linoleate | endoplasmic reticulum | 6.2.1.3 | ACSL4 or ACSBG1 or ACSL3 or ACSBG2 or SLC27A2 or ACSL1 or ACSL6 or ACSL5 or MEIKIN | 8584017
MAR02992 | AMP + gamma-linolenoyl-CoA + PPi => ATP + CoA + gamma-linolenate | endoplasmic reticulum | 6.2.1.3 | ACSL4 or ACSBG1 or ACSL3 or ACSBG2 or SLC27A2 or ACSL1 or ACSL6 or ACSL5 or MEIKIN | 8584017 Closed in the default model.
MAR02994 | AMP + dihomo-gamma-linolenoyl-CoA + PPi => ATP + CoA + dihomo-gamma-linolenate | endoplasmic reticulum | 6.2.1.3 | ACSL4 or ACSBG1 or ACSL3 or ACSBG2 or SLC27A2 or ACSL1 or ACSL6 or ACSL5 or MEIKIN | - Closed in the default model.
MAR02996 | AMP + arachidonyl-CoA + PPi => arachidonate + ATP + CoA | endoplasmic reticulum | 6.2.1.3 | ACSL4 or ACSBG1 or ACSL3 or ACSBG2 or SLC27A2 or ACSL1 or ACSL6 or ACSL5 or MEIKIN | 8584017, 12525535, 11889465 Closed in the default model.
MAR02998 | (7Z,10Z,13Z,16Z)-docosatetraenoyl-CoA + AMP + PPi => adrenic acid + ATP + CoA | endoplasmic reticulum | 6.2.1.3 | ACSL4 or ACSBG1 or ACSL3 or ACSBG2 or SLC27A2 or ACSL1 or ACSL6 or ACSL5 or MEIKIN | - Closed in the default model.
MAR02999 | (9Z,12Z,15Z,18Z)-TTA + ATP + CoA => (9Z,12Z,15Z,18Z)-tetracosatetraenoyl-CoA + AMP + PPi | endoplasmic reticulum | 6.2.1.3 | ACSL4 or ACSBG1 or ACSL3 or ACSBG2 or SLC27A2 or ACSL1 or ACSL6 or ACSL5 or MEIKIN | - Closed in the default model.
MAR03000 | (6Z,9Z,12Z,15Z,18Z)-TPA + ATP + CoA => (6Z,9Z,12Z,15Z,18Z)-tetracosapentaenoyl-CoA + AMP + PPi | endoplasmic reticulum | 6.2.1.3 | ACSL4 or ACSBG1 or ACSL3 or ACSBG2 or SLC27A2 or ACSL1 or ACSL6 or ACSL5 or MEIKIN | 10479480, 9784915, 10479480, 9784915 Closed in the default model.
MAR03001 | (4Z,7Z,10Z,13Z,16Z)-DPA + ATP + CoA => (4Z,7Z,10Z,13Z,16Z)-docosapentaenoyl-CoA + AMP + PPi | endoplasmic reticulum | 6.2.1.3 | ACSL4 or ACSBG1 or ACSL3 or ACSBG2 or SLC27A2 or ACSL1 or ACSL6 or ACSL5 or MEIKIN | - Closed in the default model.
MAR03002 | (11Z,14Z)-eicosadienoic acid + ATP + CoA => (11Z,14Z)-eicosadienoyl-CoA + AMP + PPi | endoplasmic reticulum | 6.2.1.3 | ACSL4 or ACSBG1 or ACSL3 or ACSBG2 or SLC27A2 or ACSL1 or ACSL6 or ACSL5 or MEIKIN | - Closed in the default model.
MAR03003 | (13Z,16Z)-docosadienoic acid + ATP + CoA => (13Z,16Z)-docosadienoyl-CoA + AMP + PPi | endoplasmic reticulum | 6.2.1.3 | ACSL4 or ACSBG1 or ACSL3 or ACSBG2 or SLC27A2 or ACSL1 or ACSL6 or ACSL5 or MEIKIN | - Closed in the default model.

Genes: ACSL4, ACSBG1, ACSL3, ACSBG2, SLC27A2, ACSL1, ACSL6, ACSL5, MEIKIN, ACOT2, ACOT4

Subsystem: Fatty acid activation (endoplasmic reticular)